AGORA2 Prevotella pleuritidis JCM 14110: Methionine and cysteine metabolism
Organism: Prevotella pleuritidis JCM 14110
8 reactions and 6 genes.
Reactions are grouped by the subsystem they have in other AGORA2 strains.

- L-cysteine + Water → Hydrogen sulfide + Ammonium + Pyruvate in the cytoplasm. Cysteine Desulfhydrase (EC 4.4.1.1), encoded by JCM14110_RS06525 or JCM14110_RS09320.
- L-cystathionine + Water → L-homocysteine + Ammonium + Pyruvate in the cytoplasm. cystathionine b-lyase (EC 4.4.1.8), encoded by JCM14110_RS09320 or JCM14110_RS06525.
- S-Adenosyl-L-methionine + L-homocysteine → S-Adenosyl-L-homocysteine + proton + L-methionine in the cytoplasm. homocysteine S-methyltransferase (EC 2.1.1.10), no gene assigned.
- S-Adenosyl-L-homocysteine + Water ⇌ Adenine + S-Ribosyl-L-homocysteine in the cytoplasm. S-adenosylhomocysteine nucleosidase reversible (EC 3.2.2.9), encoded by JCM14110_RS07800 and JCM14110_RS07800.
- S-Ribosyl-L-homocysteine → 4,5-dihydroxy-2,3-pentanedione + L-homocysteine in the cytoplasm. S-ribosylhomocysteine cleavage enzyme (EC 4.4.1.21), encoded by JCM14110_RS07805.
- 5-Methyltetrahydrofolate + L-homocysteine → proton + L-methionine + 5,6,7,8-Tetrahydrofolate in the cytoplasm. Methionine Synthase (EC 2.1.1.13), no gene assigned.
- L-Methionine Sulfoxide + Reduced thioredoxin ⇌ Water + L-methionine + Oxidized thioredoxin in the cytoplasm. L-methionine-S-oxide reductase, reversible (EC 1.8.4.13, 1.8.4.14), encoded by JCM14110_RS07415.
- Phosphoadenosine phosphosulfate + Reduced thioredoxin → 2 proton + adenosine 3,5-bismonophosphate(4-) + Sulfite + Oxidized thioredoxin in the cytoplasm. RE3009C, encoded by JCM14110_RS10405 and unknown gene.

Genes: JCM14110_RS07800, JCM14110_RS06525, JCM14110_RS09320, JCM14110_RS07415, JCM14110_RS10405, JCM14110_RS07805